One subsystem of AGORA2 Salmonella enterica subsp enterica serovar Enteritidis str 648901 6 18, a genome-scale metabolic model of Salmonella enterica subsp enterica serovar Enteritidis str 648901 6 18, version 2.01: 18 reactions and 8 genes.

1. Hydrolysis of L-alanyl-L-aspartate, EC 3.4.11.23
   L-alanyl-L-aspartate + H2O <=> L-alanine + L-aspartate  (cytosol)
   Genes: (WP_001018214.1 or SEEE1616_RS35220) or SEEE1616_RS45135 or SEEE1616_RS44820 or SEEE1616_RS40165 or (SEEE1616_RS27690 or WP_000133534.1) or (SEEE1616_RS41570 or SEEE1616_RS40165)
   MetaNetX MNXR63966

2. Hydrolysis of L-alanyl-L-glutamine, EC 3.4.11.23
   L-alanyl-L-glutamine + H2O <=> L-alanine + L-glutamine  (cytosol)
   Genes: (SEEE1616_RS35220 or WP_001018214.1) or SEEE1616_RS45135 or SEEE1616_RS44820 or SEEE1616_RS40165 or (SEEE1616_RS27690 or WP_000133534.1) or (SEEE1616_RS41570 or SEEE1616_RS40165)
   MetaNetX MNXR63967

3. Hydrolysis of L-alanyl-L-glutamate, EC 3.4.11.23
   L-alanyl-L-glutamate + H2O <=> L-alanine + L-glutamate  (cytosol)
   Genes: (WP_001018214.1 or SEEE1616_RS35220) or SEEE1616_RS45135 or SEEE1616_RS44820 or SEEE1616_RS40165 or (WP_000133534.1 or SEEE1616_RS27690) or (SEEE1616_RS40165 or SEEE1616_RS41570)
   MetaNetX MNXR46338

4. Hydrolysis of L-alanylglycine, EC 3.4.11.23
   L-alanylglycine + H2O <=> L-alanine + Glycine  (cytosol)
   Genes: (WP_001018214.1 or SEEE1616_RS35220) or SEEE1616_RS45135 or SEEE1616_RS44820 or SEEE1616_RS40165 or (SEEE1616_RS27690 or WP_000133534.1) or (SEEE1616_RS41570 or SEEE1616_RS40165)
   MetaNetX MNXR63968

5. Hydrolysis of L-alanyl-L-histidine, EC 3.4.11.23
   L-alanyl-L-histidine + H2O <=> L-alanine + L-histidine  (cytosol)
   Genes: (WP_001018214.1 or SEEE1616_RS35220) or SEEE1616_RS45135 or SEEE1616_RS44820 or SEEE1616_RS40165 or (SEEE1616_RS27690 or WP_000133534.1) or (SEEE1616_RS40165 or SEEE1616_RS41570)
   MetaNetX MNXR63969

6. Hydrolysis of L-alanyl-L-leucine, EC 3.4.11.23
   L-alanyl-L-leucine + H2O <=> L-alanine + L-leucine  (cytosol)
   Genes: (WP_001018214.1 or SEEE1616_RS35220) or SEEE1616_RS45135 or SEEE1616_RS44820 or SEEE1616_RS40165 or (SEEE1616_RS27690 or WP_000133534.1) or (SEEE1616_RS41570 or SEEE1616_RS40165)
   MetaNetX MNXR14387

7. Hydrolysis of L-alanyl-L-threonine, EC 3.4.11.23
   L-alanyl-L-threonine + H2O <=> L-alanine + L-threonine  (cytosol)
   Genes: (WP_001018214.1 or SEEE1616_RS35220) or SEEE1616_RS45135 or SEEE1616_RS44820 or SEEE1616_RS40165 or (WP_000133534.1 or SEEE1616_RS27690) or (SEEE1616_RS40165 or SEEE1616_RS41570)
   MetaNetX MNXR80879

8. Hydrolysis of L-methionyl-L-alanine, EC 3.4.11.23
   H2O + L-methionyl-L-alanine <=> L-alanine + L-methionine  (cytosol)
   Genes: (WP_001018214.1 or SEEE1616_RS35220) or SEEE1616_RS45135 or SEEE1616_RS44820 or SEEE1616_RS40165 or (WP_000133534.1 or SEEE1616_RS27690) or (SEEE1616_RS41570 or SEEE1616_RS40165)
   MetaNetX MNXR80876

9. Hydrolysis of Glycyl-L-methionine, EC 3.4.11.23
   Glycyl-L-methionine + H2O <=> Glycine + L-methionine  (cytosol)
   Genes: (SEEE1616_RS35220 or WP_001018214.1) or SEEE1616_RS45135 or SEEE1616_RS44820 or SEEE1616_RS40165 or (WP_000133534.1 or SEEE1616_RS27690) or (SEEE1616_RS40165 or SEEE1616_RS41570)
   MetaNetX MNXR63965

10. Hydrolysis of Glycyl-L-asparagine, EC 3.4.11.23
   Glycyl-L-asparagine + H2O <=> L-asparagine + Glycine  (cytosol)
   Genes: (SEEE1616_RS35220 or WP_001018214.1) or SEEE1616_RS45135 or SEEE1616_RS44820 or SEEE1616_RS40165 or (SEEE1616_RS27690 or WP_000133534.1) or (SEEE1616_RS40165 or SEEE1616_RS41570)
   MetaNetX MNXR63971

11. Hydrolysis of Glycyl-L-aspartate, EC 3.4.11.23
   Glycyl-L-aspartate + H2O <=> L-aspartate + Glycine  (cytosol)
   Genes: (SEEE1616_RS35220 or WP_001018214.1) or SEEE1616_RS45135 or SEEE1616_RS44820 or SEEE1616_RS40165 or (SEEE1616_RS27690 or WP_000133534.1) or (SEEE1616_RS41570 or SEEE1616_RS40165)
   MetaNetX MNXR63975

12. Hydrolysis of Glycyl-L-glutamine, EC 3.4.11.23
   Glycyl-L-glutamine + H2O <=> L-glutamine + Glycine  (cytosol)
   Genes: (SEEE1616_RS35220 or WP_001018214.1) or SEEE1616_RS45135 or SEEE1616_RS44820 or SEEE1616_RS40165 or (SEEE1616_RS27690 or WP_000133534.1) or (SEEE1616_RS40165 or SEEE1616_RS41570)
   MetaNetX MNXR63972

13. Hydrolysis of Glycyl-L-glutamate, EC 3.4.11.23
   Glycyl-L-glutamate + H2O <=> L-glutamate + Glycine  (cytosol)
   Genes: (SEEE1616_RS35220 or WP_001018214.1) or SEEE1616_RS45135 or SEEE1616_RS44820 or SEEE1616_RS40165 or (SEEE1616_RS27690 or WP_000133534.1) or (SEEE1616_RS40165 or SEEE1616_RS41570)
   MetaNetX MNXR63973

14. Hydrolysis of Glycylleucine, EC 3.4.11.2
   Glycylleucine + H2O <=> Glycine + L-leucine  (cytosol)
   Genes: (WP_001018214.1 or SEEE1616_RS35220) or SEEE1616_RS45135 or SEEE1616_RS44820 or SEEE1616_RS40165 or (SEEE1616_RS27690 or WP_000133534.1) or (SEEE1616_RS41570 or SEEE1616_RS40165)
   MetaNetX MNXR100349

15. Hydrolysis of Glycylphenylalanine, EC 3.4.11.2
   Glycylphenylalanine + H2O <=> Glycine + L-phenylalanine  (cytosol)
   Genes: (SEEE1616_RS35220 or WP_001018214.1) or SEEE1616_RS45135 or SEEE1616_RS44820 or SEEE1616_RS40165 or (SEEE1616_RS27690 or WP_000133534.1) or (SEEE1616_RS41570 or SEEE1616_RS40165)
   MetaNetX MNXR100357

16. Hydrolysis of Prolylglycine, EC 3.4.13.18
   Glycylproline + H2O <=> Glycine + L-proline  (cytosol)
   Genes: (WP_001018214.1 or SEEE1616_RS35220) or SEEE1616_RS45135 or SEEE1616_RS44820 or SEEE1616_RS40165 or (WP_000133534.1 or SEEE1616_RS27690) or (SEEE1616_RS41570 or SEEE1616_RS40165)
   MetaNetX MNXR100360

17. Hydrolysis of Glycyl-L-tyrosine, EC 3.4.11.23
   Glycyl-L-tyrosine + H2O <=> Glycine + L-tyrosine  (cytosol)
   Genes: (WP_001018214.1 or SEEE1616_RS35220) or SEEE1616_RS45135 or SEEE1616_RS44820 or SEEE1616_RS40165 or (SEEE1616_RS27690 or WP_000133534.1) or (SEEE1616_RS41570 or SEEE1616_RS40165)
   MetaNetX MNXR29607

18. Gly-Cys aminopeptidase
   Gly-Cys + H2O => L-cysteine + Glycine  (cytosol)
   Genes: (WP_001018214.1 or SEEE1616_RS35220) or SEEE1616_RS45135 or SEEE1616_RS44820 or SEEE1616_RS40165 or (WP_000133534.1 or SEEE1616_RS27690) or (SEEE1616_RS41570 or SEEE1616_RS40165)
   MetaNetX MNXR29604

Genes: WP_001018214.1, SEEE1616_RS35220, SEEE1616_RS45135, SEEE1616_RS44820, SEEE1616_RS40165, SEEE1616_RS27690, WP_000133534.1, SEEE1616_RS41570

Subsystem: Peptide metabolism